Terpenoid backbone biosynthesis in Streptococcus mutans TCI 249
Subsystem of AGORA2 Streptococcus mutans TCI 249, a genome-scale metabolic model of Streptococcus mutans TCI 249, version 2.01. It holds 6 reactions and 3 genes.

- 4-(cytidine 5-diphospho)-2-C-methyl-D-erythritol + ATP → 2-phospho-4-(cytidine 5-diphospho)-2-C-methyl-D-erythritol + ADP + H+ in the cytosol. 4-(cytidine 5-diphospho)-2-C-methyl-D-erythritol kinase (EC 2.7.1.148), encoded by KAS_RS0108780.
- Farnesyl diphosphate + 3 Isopentenyl diphosphate → all-trans-Hexaprenyl diphosphate + 3 Diphosphate in the cytosol. Hexaprenyl-pyrophosphate-synthase (EC 2.5.1.83), no gene assigned.
- all-trans-Hexaprenyl diphosphate + Isopentenyl diphosphate → all-trans-Heptaprenyl diphosphate + Diphosphate in the cytosol. trans-hexaprenyltranstransferase (EC 2.5.1.30), no gene assigned.
- all-trans-Heptaprenyl diphosphate + Isopentenyl diphosphate → all-trans-Octaprenyl diphosphate + Diphosphate in the cytosol. all-trans-Heptaprenyltransferase (EC 2.5.1.90), no gene assigned.
- Dimethylallyl diphosphate + Leachianone G ⇌ Diphosphate + Sophoraflavanone G in the cytosol. dimethylallyl-diphosphate:leachianone-G 2-dimethylallyltransferase, encoded by KAS_RS0106610.
- H2O + O2 + Prenyl-L-cysteine → L-cysteine + Hydrogen peroxide + Prenal in the cytosol. S-prenyl-L-cysteine:oxygen oxidoreductase, encoded by msrA [WP_002264952.1].